One subsystem of S82_minglc_871_04-11-2021 (andreas-wagner-uzh/community-assembly-2022), a genome-scale metabolic model of an organism or community that the file does not name: 15 reactions.
The model file names no subsystems; reactions are grouped by the subsystem or pathway that their identifiers have in BiGG, VMH, KEGG or MetaCyc, so a group may be only a fragment of its pathway.

1. L-Tyrosine,tetrahydrobiopterin:oxygen oxidoreductase
   O2 + L-Tyrosine + Tetrahydrobiopterin => H2O + Dihydrobiopterin + L-Dopa  (cytosol)

2. 1,2-Benzenediol:oxygen oxidoreductase
   O2 + 2 L-Dopa => 2 H2O + 2 Dopaquinone  (cytosol)

3. 3,4-Dihydroxymandelaldehyde:NAD+ oxidoreductase
   H2O + NAD + 3,4-Dihydroxymandelaldehyde <=> NADH + H+ + Dihydroxymandelic acid  (cytosol)

4. 3,4-Dihydroxymandelaldehyde:NADP+ oxidoreductase
   H2O + NADP + 3,4-Dihydroxymandelaldehyde <=> NADPH + H+ + Dihydroxymandelic acid  (cytosol)

5. 4-(2-Aminoethyl)-1,2-benzenediol:oxygen
   H2O + O2 + dopa => NH3 + H2O2 + 34dhpac  (cytosol)

6. 3,4-Dihydroxyphenylacetaldehyde:NAD+ oxidoreductase
   H2O + NAD + 34dhpac <=> NADH + H+ + Homoprotocatechuate  (cytosol)

7. rxn02883
   H2O + 2-Oxohept-3-enedioate => 2,4-Dihydroxyhept-2-enedioate  (cytosol)

8. rxn01203
   2,4-Dihydroxyhept-2-enedioate => Pyruvate + 4-Oxobutanoate  (cytosol)

9. L-Tyrosine ammonia-lyase
   L-Tyrosine => NH3 + 4-Coumarate  (cytosol)

10. L-Tyrosine:oxygen oxidoreductase
   O2 + 2 H+ + L-Tyrosine => H2O + L-Dopa  (cytosol)

11. rxn01920
   H2O + O2 + Gentisate aldehyde => H2O2 + Gentisate  (cytosol)

12. Gentisate carboxy-lyase
   Gentisate <=> CO2 + Quinol  (cytosol)

13. 5-carboxymethyl-2-hydroxymuconic-semialdehyde:NAD+ oxidoreductase
   H2O + NAD + 5-Carboxymethyl-2-hydroxymuconic semialdehyde <=> NADH + H+ + 5-Carboxymethyl-2-hydroxymuconate  (cytosol)

14. 5-Carboxymethyl-2-hydroxymuconate
   5-Carboxymethyl-2-hydroxymuconate => 5-Carboxy-2-oxohept-3-enedioate  (cytosol)

15. 5-Oxopent-3-ene-1,2,5-tricarboxylate carboxy-lyase
   5-Carboxy-2-oxohept-3-enedioate => CO2 + 2-Hydroxyhepta-2,4-dienedioate  (cytosol)

Subsystem: Tyrosine metabolism